workspaceWorkingMsiModel25Aug (franciscozorrilla/Chalmers-iGEM2018): prostaglandin biosynthesis
Organism: an organism or community that the file does not name
31 reactions.

1. HMR_1339, EC 5.3.99.5
   m00308c + m02441c <=> m02794c

2. HMR_1308, EC 5.3.99.4
   m02794c => m02795c

3. HMR_1312, EC 5.3.99.3
   m02794c => m02786c

4. HMR 1321, EC 4.2.1.-
   m02040c + m02777c <=> m02786c

5. HMR_1327, EC 1.1.1.184, 1.1.1.189
   m02039c + m02555c + m02786c => m02554c + m02789c

6. HMR_1341, EC 3.1.-.-
   m02040c + m02800c <=> m01983c + m02786c

7. HMR_1347, EC 3.5.1.99
   m00635c + m02040c <=> m01362c + m01983c

8. Prostaglandin-Endoperoxide Synthase, EC 1.14.99.1
   m01362c + 2 m02630c => m02792c

9. Prostaglandin-Endoperoxide Synthase, EC 1.14.99.1
   2 m02039c + m02792c => m02040c + m02794c

10. HMR 1332
   m02040c + m02796c <=> m02783c

11. (5Z, 13E)- (15S)-9Alpha, 11Alpha, 15-Trihydroxyprosta-5, 13-Dienoate:NADP+ 11-Oxidoreductase, EC 1.1.1.188
   m02039c + m02555c + m02783c => m02554c + m02789c

12. HMR_1336, EC 1.1.1.184, 1.1.1.232
   m02552c + m02783c => m00381c + m02039c + m02553c

13. HMR_1382, EC 1.1.1.188
   m02039c + m02555c + m02860c => m02554c + m02852c

14. HMR_1383
   m01234c + m02040c <=> 2 m02039c + m02783c

15. HMR_1387, EC 1.1.1.188
   m02039c + m02555c + m02859c => m02554c + m02851c

16. HMR_1393, EC 1.14.99.1
   2 m02039c + m02791c <=> m02040c + m02793c

17. HMR_1395, EC 4.2.1.-
   m02040c + m02776c <=> m02785c

18. HMR_1394, EC 5.3.99.3
   m02785c <=> m02793c

19. HMR_1313, EC 5.3.99.5
   m02794c => m02994r

20. HMR 1325, EC 1.11.1.20
   m02794c + m02990c => m02666c + m02789c

21. HMR_1330, EC 5.3.99.2
   m02794c => m02783c

22. HMR_1344, EC 1.1.1.141
   m02552c + m02800c => m00395c + m02039c + m02553c

23. HMR_1350, EC 1.14.99.1
   m00635c + m02630c => m00322c

24. HMR_1370, EC 2.5.1.18
   m02026c + m02777c => m02863c

25. HMR 1373
   m01662c <=> m02796c

26. HMR_1367, EC 2.5.1.18
   m02026c + m02796c => m02864c

27. HMR_1379, EC 2.5.1.18
   m01662c + m02026c => m02860c

28. HMR_1384, EC 2.5.1.18
   m01234c + m02026c => m02859c

29. Arachidonate 15-Lipoxygenase, EC 1.13.11.33
   m01696c + 2 m02630c => m00391c

30. Prostaglandin-Endoperoxide Synthase, EC 1.14.99.1
   m01696c + 2 m02630c => m02791c

31. HMR_1398, EC 2.5.1.18
   m02026c + m02776c => m02862c